AGORA2 Streptococcus agalactiae LMG 15085: Tyrosine metabolism
Organism: Streptococcus agalactiae LMG 15085
3 reactions and 7 genes.

1. 3, 4-Dihydroxyphenylethyleneglycol:NAD+ Oxidoreductase, EC 1.1.1.1
   3,4-Dihydroxymandelaldehyde + H+ + NADH <-> 3,4-Dihydroxyphenylethyleneglycol + NAD+  (cytosol)
   Genes: SAG0084_RS118115 or QOR44_RS07990 [WP_001200719.1] or SAG0084_RS118120

2. ATP:[protein]-L-tyrosine O-phosphotransferase (receptor-type)
   ATP + H+ + Protein tyrosine <-> Protein Tyrosine Phosphate + ADP  (cytosol)
   Genes: WP_000728122.1 or WP_001215130.1

3. Tyrosine Transaminase, EC 2.6.1.1, 2.6.1.5, 2.6.1.57, 2.6.1.9
   2-Oxoglutarate + L-tyrosine <-> 3-(4-hydroxyphenyl)pyruvate + L-glutamate  (cytosol)
   Genes: 1154819.3.204_21.peg or 1154819.3.405_18.peg